Roseburia intestinalis L1-82 (cgj-tang/MAMBO_MCMC_run): genome-scale metabolic model of Roseburia intestinalis
File Roseburia_1.xml in the GitHub repository cgj-tang/MAMBO_MCMC_run.

The model has 1088 reactions, 997 metabolites and 790 genes. Metabolites by compartment: cytosol 881, extracellular 116.
The model file names no subsystems; reactions are grouped by the subsystem or pathway that their identifiers have in BiGG, VMH, KEGG or MetaCyc, so a group may be only a fragment of its pathway.

Subsystems (reactions, genes):
- Glycerophospholipid metabolism: 139, 19
- Exchange and demand reactions: 112, 0
- Transport, extracellular: 64, 59
- Fatty acid synthesis: 62, 10
- Nucleotide Salvage Pathway: 57, 27
- Cofactor and Prosthetic Group Biosynthesis: 53, 60
- Transport: 52, 91
- Alternate Carbon Metabolism: 49, 67
- Cell Envelope Biosynthesis: 43, 29
- Arginine and proline metabolism: 22, 27
- Purine and Pyrimidine Biosynthesis: 21, 30
- Cell wall biosynthesis: 21, 13
- Valine, leucine, and isoleucine metabolism: 20, 18
- Glycolysis / Gluconeogenesis: 20, 27
- Membrane Lipid Metabolism: 17, 5
- Tyrosine, Tryptophan, and Phenylalanine Metabolism: 17, 25
- Nucleotide interconversion: 15, 13
- Peptide metabolism: 15, 3
- Exchange/demand reaction: 15, 121
- Starch and sucrose metabolism: 14, 21
- Pentose phosphate pathway: 12, 17
- Pyrimidine synthesis: 12, 2
- Histidine metabolism: 11, 11
- Pyruvate metabolism: 10, 15
- Threonine and Lysine Metabolism: 10, 13
- Folate Metabolism: 10, 7
- Alanine and Aspartate Metabolism: 9, 13
- Methionine Metabolism: 7, 8
- Reactions with no subsystem: 7, 8
- Butanoate metabolism: 6, 2
- Aminosugar metabolism: 6, 9
- Vitamins and Cofactor Biosynthesis: 6, 5
- Methionine and cysteine metabolism: 6, 7
- Plant polysaccharide degradation: 6, 7
- Purine catabolism: 5, 3
- NAD Metabolism: 5, 4
- Terpenoid backbone biosynthesis: 5, 4
- Porphyrin and chlorophyll metabolism: 5, 5
- Lysine metabolism: 4, 1
- Glycine and Serine Metabolism: 4, 4
- Cysteine Metabolism: 4, 6
- Glycine, serine, alanine, and threonine metabolism: 4, 5
- Fructose and mannose metabolism: 4, 6
- Fatty acid activation: 4, 3
- Citric Acid Cycle: 4, 7
- Glutamate metabolism: 4, 9
- Peptidoglycan Metabolism: 4, 3
- Amino Acid Metabolism: 3, 8
- Nucleotide Metabolism: 3, 4
- Nitrogen metabolism: 3, 1
- Oxidative Phosphorylation: 3, 2
- COA SYNTHESIS: 3, 3
- Galactose metabolism: 3, 5
- Aminosugars metabolism: 2, 7
- Thiamine metabolism: 2, 2
- Sulfur metabolism: 2, 3
- Phenylalanine, tyrosine and tryptophan biosynthesis: 2, 3
- Respiration: 2, 16
- Biotin metabolism: 2, 1
- Pyrimidine metabolism: 2, 4
- Riboflavin metabolism: 2, 2
- Purine synthesis: 2, 2
- Lipopolysaccharide biosynthesis: 2, 2
- Methylglyoxal Metabolism: 2, 4
- Valine, leucine and isoleucine degradation: 2, 2
- Amino acids and related molecules: 2, 3
- Anaplerotic Reactions: 2, 2
- Inositol phosphate metabolism: 2, 1
- Gluconeogenesis: 2, 0
- Pyrimidine catabolism: 2, 3
- Pentose and glucuronate interconversions: 2, 2
- Vitamin B12 metabolism: 2, 2
- Tryptophan metabolism: 2, 3
- Energy Production and Conversion: 1, 4
- Lipids: 1, 1
- Pyruvate Met: 1, 1
- Vitamin B6 metabolism: 1, 0
- Glyoxylate and dicarboxylate metabolism: 1, 1
- Fatty Acid Degradation: 1, 3
- Cholesterol metabolism: 1, 1
- Glycogen and sucrose metabolism: 1, 2
- Peptidoglycan biosynthesis: 1, 1
- Alternate Carbon and Nitrogen source, Dipeptide Metabolism: 1, 3
- Teichoic acid biosynthesis: 1, 1
- Phenylalanine metabolism: 1, 2
- Nucleotides and nucleic acids: 1, 1
- Nicotinate and nicotinamide metabolism: 1, 1
- Purine metabolism: 1, 0
- Naphthalene degradation: 1, 1
- Vitamin B2 metabolism: 1, 1
- Aromatic Compounds Degradation, B Ketoadipate pathway: 1, 1
- Cofactor biosynthesis: Vitamin B12: 1, 1
- Central Metabolism: 1, 2
- CoA Biosynthesis: 1, 1
- ATP-driven transport: 1, 0
- Raffinose Metabolism: 1, 1
- Nucleotides: 1, 2
- Biosynthesis of siderophore group nonribosomal peptides: 1, 1
- Selenoamino acid metabolism: 1, 1
- Alanine, aspartate and glutamate metabolism: 1, 1
- Cofactor and Prosthetic Group Metabolism: 1, 3

Biomass reaction biomass0: 0.0078094 acyl carrier protein + 0.092476 Peptidoglycan polymer (n subunits) + 0.50006 L-alanine + 0.0078094 S-Adenosyl-L-methionine + 0.28827 L-argininium(1+) + 0.23468 L-asparagine + 0.23468 L-aspartate(1-) + 40.1701 ATP + 0.0078094 calcium(2+) + 0.0078094 Chloride + 0.0078094 Coenzyme A + 0.0078094 Co2+ + 0.12988 CTP + 0.0078094 Cu2+ + 0.08898 L-cysteine + 0.011747 dATP + 0.011747 dCTP + 0.011747 dGTP + DNA replication + 0.011747 dTTP + 0.0078094 Flavin adenine dinucleotide oxidized + 0.0078094 Fe2+ + 0.0078094 Fe3+ + 0.25601 L-glutamine + 0.25601 L-glutamate(1-) + 0.5958 Glycine + 0.2091 GTP + 34.7965 Water + 0.092623 L-histidine + 0.28255 L-isoleucine + 0.0078094 potassium + 0.43866 L-leucine + 0.33355 L-lysinium(1+) + 0.14934 L-methionine + 0.0078094 magnesium + 0.0078094 Mn2+ + 0.0078094 Nicotinamide adenine dinucleotide + 0.0078094 Nicotinamide adenine dinucleotide phosphate + 0.18056 L-phenylalanine + 0.21543 L-proline + Protein biosynthesis + 0.0078094 Pyridoxal 5'-phosphate + 0.0078094 Riboflavin + RNA transcription + 0.2097 L-serine + 0.0078094 sulfate + 0.24665 L-threonine + 0.055157 L-tryptophan + 0.13425 L-tyrosine + 0.092476 Undecaprenyl diphosphate + 0.14027 UTP + 0.4116 L-valine + 0.0078094 Zinc => 0.092476 Peptidoglycan polymer (n-1 subunits) + 40 ADP + 0.0078094 apoprotein + Produced biomass + 40 proton + 39.9922 hydrogenphosphate + 0.6024 Diphosphate